ModelinRefCondition_dgdg183_6_9_12_c (bgoli/cbmpy-dev): Nitrogen metabolism
Organism: an organism or community that the file does not name
5 reactions.
The model file names no subsystems; reactions are grouped by the subsystem or pathway that their identifiers have in BiGG, VMH, KEGG or MetaCyc, so a group may be only a fragment of its pathway.

reaction | equation | compartment | EC | gene rule | PMID
NAR_syn: ferredoxin-nitrate reductase | 2 H+ + 2 Reduced ferredoxin + Nitrate -> H2O + 2 Oxidized ferredoxin + Nitric acid | cytosol | 1.7.7.2 | - | -
NOR_syn: Ferredoxin-Nitrite Reductase | 8 H+ + 6 Reduced ferredoxin + Nitric acid -> 2 H2O + Ammonium + 6 Oxidized ferredoxin | cytosol | 1.7.7.1 | - | -
CYNTAH: Cyanate aminohydrolase | 3 H+ + Bicarbonate + Cyanate -> 2 CO2 + Ammonium | cytosol | 4.2.1.104 | - | -
GLMS_syn: L-glutamate_ferredoxin oxidoreductase | 2 H+ + 2-Oxoglutarate + L-Glutamine + 2 Reduced ferredoxin -> 2 L-Glutamate + 2 Oxidized ferredoxin | cytosol | 1.4.7.1 | - | -
GLYCL_2: glycine cleavage system, cytosol | NADH + CO2 + Ammonium + 5,10-Methylenetetrahydrofolate -> NAD+ + 5,6,7,8-Tetrahydrofolate + Glycine | cytosol | 1.4.4.2, 1.8.1.4, 2.1.2.10 | - | -